Transport Extracellular in an organism or community that the file does not name
Subsystem of iYLI647 (erik40021/Modeling_iGEM), a genome-scale metabolic model of an organism or community that the file does not name. It holds 113 reactions.

- 5 Amino 4 oxopentanoate [extracellular] + H [extracellular] → H [cytoplasm] + 5 Amino 4 oxopentanoate [cytoplasm]. 5 Aminolevulinate transport in via proton symport, no gene assigned.
- H [extracellular] + 8 Amino 7 oxononanoate [extracellular] ⇌ H [cytoplasm] + 8 Amino 7 oxononanoate [cytoplasm]. 8 Amino 7 oxononanoate reversible transport via proton symport, no gene assigned.
- L_Arabinitol [extracellular] ⇌ L_Arabinitol [cytoplasm]. L arabinitol transport via passive diffusion, no gene assigned.
- H [extracellular] + 4_Aminobutanoate [extracellular] → H [cytoplasm] + 4_Aminobutanoate [cytoplasm]. 4 aminobutyrate transport in via proton symport, no gene assigned.
- H [extracellular] + Acetate [extracellular] ⇌ H [cytoplasm] + Acetate [cytoplasm]. acetate reversible transport via proton symport, no gene assigned.
- H [extracellular] + Adenine [extracellular] → H [cytoplasm] + Adenine [cytoplasm]. adenine transport in via proton symport, no gene assigned.
- H [extracellular] + Adenosine [extracellular] → H [cytoplasm] + Adenosine [cytoplasm]. adenosine transport in via proton symport, no gene assigned.
- H [extracellular] + 2_Oxoglutarate [extracellular] → H [cytoplasm] + 2_Oxoglutarate [cytoplasm]. 2 oxoglutarate reversible transport via symport, no gene assigned.
- H [extracellular] + L_Alanine [extracellular] ⇌ H [cytoplasm] + L_Alanine [cytoplasm]. L alanine reversible transport via proton symport, no gene assigned.
- Allantoin [extracellular] → Allantoin [cytoplasm]. allantoin irreversible uniport, no gene assigned.
- Allantoate [extracellular] → Allantoate [cytoplasm]. allantoate irreversible uniport, no gene assigned.
- H [extracellular] + S Adenosyl L methionine [extracellular] → H [cytoplasm] + S Adenosyl L methionine [cytoplasm]. S adenosyl L methionine transport in via proton symport, no gene assigned.
- D_Arabinose [extracellular] ⇌ D_Arabinose [cytoplasm]. D arabinose reversible transport, no gene assigned.
- L_Arabinose [extracellular] ⇌ L_Arabinose [cytoplasm]. L arabinoase extracellular transport, no gene assigned.
- H [extracellular] + L_Arginine [extracellular] ⇌ H [cytoplasm] + L_Arginine [cytoplasm]. L arganine reversible transport via proton symport, no gene assigned.
- H [extracellular] + L_Asparagine [extracellular] ⇌ H [cytoplasm] + L_Asparagine [cytoplasm]. L asparagine reversible transport via proton symport, no gene assigned.
- H [extracellular] + L_Aspartate [extracellular] ⇌ H [cytoplasm] + L_Aspartate [cytoplasm]. L aspartate reversible transport via proton symport, no gene assigned.
- H [extracellular] + Biotin [extracellular] → H [cytoplasm] + Biotin [cytoplasm]. Biotin uptake, no gene assigned.
- H [extracellular] + Choline [extracellular] → H [cytoplasm] + Choline [cytoplasm]. choline transport via proton symport, no gene assigned.
- H [extracellular] + Citrate [extracellular] ⇌ H [cytoplasm] + Citrate [cytoplasm]. citrate reversible transport via symport, no gene assigned.
- L_Carnitine [extracellular] ⇌ L_Carnitine [cytoplasm]. L carnitine reversible transport, no gene assigned.
- H [extracellular] + Cytosine [extracellular] → H [cytoplasm] + Cytosine [cytoplasm]. cytosine transport in via proton symport, no gene assigned.
- H [extracellular] + L_Cysteine [extracellular] ⇌ H [cytoplasm] + L_Cysteine [cytoplasm]. L cysteine reversible transport via proton symport, no gene assigned.
- H [extracellular] + Cytidine [extracellular] → H [cytoplasm] + Cytidine [cytoplasm]. cytidine transport in via proton symport, no gene assigned.
- H [extracellular] + Deoxyadenosine [extracellular] → H [cytoplasm] + Deoxyadenosine [cytoplasm]. deoxyadenosine transport in via proton symport, no gene assigned.
- H [extracellular] + 7 8 Diaminononanoate [extracellular] ⇌ H [cytoplasm] + 7 8 Diaminononanoate [cytoplasm]. 7 8 Diaminononanoate reversible transport via proton symport, no gene assigned.
- H [extracellular] + Deoxycytidine [extracellular] → H [cytoplasm] + Deoxycytidine [cytoplasm]. deoxycytidine transport in via proton symport, no gene assigned.
- H [extracellular] + Deoxyguanosine [extracellular] → H [cytoplasm] + Deoxyguanosine [cytoplasm]. deoxyguanosine transport in via proton symport, no gene assigned.
- H [extracellular] + Deoxyinosine [extracellular] → H [cytoplasm] + Deoxyinosine [cytoplasm]. deoxyinosine transport in via proton symport, no gene assigned.
- dTTP [extracellular] ⇌ dTTP [cytoplasm]. dTTP reversible uniport, no gene assigned.
- H [extracellular] + Deoxyuridine [extracellular] → H [cytoplasm] + Deoxyuridine [cytoplasm]. deoxyuridine transport in via proton symport, no gene assigned.
- Ergosterol [extracellular] ⇌ Ergosterol [cytoplasm]. ergosterol reversible transport, no gene assigned.
- Ethanol [extracellular] → Ethanol [cytoplasm]. ethanol reversible transport, no gene assigned.
- Formate [extracellular] ⇌ Formate [cytoplasm]. formate transport via diffusion, no gene assigned.
- H [extracellular] + D_Fructose [extracellular] → H [cytoplasm] + D_Fructose [cytoplasm]. D fructose transport in via proton symport, no gene assigned.
- H [extracellular] + Fumarate [extracellular] ⇌ H [cytoplasm] + Fumarate [cytoplasm]. fumarate reversible transport via symport, no gene assigned.
- H [extracellular] + D_Galactose [extracellular] → H [cytoplasm] + D_Galactose [cytoplasm]. D galactose transport in via proton symport, no gene assigned.
- D Glucosamine 6 phosphate [extracellular] ⇌ D Glucosamine 6 phosphate [cytoplasm]. D glucosamine 6 phosphate reversible uniport, no gene assigned.
- Glycolaldehyde [extracellular] ⇌ Glycolaldehyde [cytoplasm]. Glycoaldehydye reversible transport, no gene assigned.
- H [extracellular] + L_Glutamine [extracellular] ⇌ H [cytoplasm] + L_Glutamine [cytoplasm]. L glutamine reversible transport via proton symport, no gene assigned.
- H [extracellular] + L_Glutamate [extracellular] ⇌ H [cytoplasm] + L_Glutamate [cytoplasm]. L glutamate transport via proton symport reversible, no gene assigned.
- Glycerol [cytoplasm] ⇌ Glycerol [extracellular]. glycerol transport via channel, no gene assigned.
- H [extracellular] + Glycine [extracellular] ⇌ H [cytoplasm] + Glycine [cytoplasm]. glycine reversible transport via proton symport, no gene assigned.
- H [extracellular] + Guanosine [extracellular] → H [cytoplasm] + Guanosine [cytoplasm]. guanosine transport in via proton symport, no gene assigned.
- Oxidized_glutathione [extracellular] → Oxidized_glutathione [cytoplasm]. oxidized glutathione irreversible uniport, no gene assigned.
- H [extracellular] + Guanine [extracellular] ⇌ H [cytoplasm] + Guanine [cytoplasm]. guanine reversible transport via proton symport, no gene assigned.
- Hexadecanoate n C160 [extracellular] → Hexadecanoate n C160 [cytoplasm]. Hexadecanoate n C160 transport in via uniport, no gene assigned.
- Hexadecenoate n C161 [extracellular] → Hexadecenoate n C161 [cytoplasm]. hexadecenoate n C161 transport in via uniport, no gene assigned.
- H [extracellular] + L_Histidine [extracellular] ⇌ H [cytoplasm] + L_Histidine [cytoplasm]. L histidine reversible transport via proton symport, no gene assigned.
- H [extracellular] + Hypoxanthine [extracellular] ⇌ H [cytoplasm] + Hypoxanthine [cytoplasm]. hypoxanthine reversible transport via proton symport, no gene assigned.
- H [extracellular] + L_Isoleucine [extracellular] ⇌ H [cytoplasm] + L_Isoleucine [cytoplasm]. L isoleucine reversible transport via proton symport, no gene assigned.
- H [extracellular] + Inosine [extracellular] → H [cytoplasm] + Inosine [cytoplasm]. inosine transport in via proton symport, no gene assigned.
- H [extracellular] + potassium [extracellular] ⇌ H [cytoplasm] + potassium [cytoplasm]. potassium reversible transport via proton symport, no gene assigned.
- H [extracellular] + L_Leucine [extracellular] ⇌ H [cytoplasm] + L_Leucine [cytoplasm]. L leucine reversible transport via proton symport, no gene assigned.
- H [extracellular] + L_Lysine [extracellular] ⇌ H [cytoplasm] + L_Lysine [cytoplasm]. L lysine reversible transport via proton symport, no gene assigned.
- H [extracellular] + L_Lactate [extracellular] ⇌ H [cytoplasm] + L_Lactate [cytoplasm]. L lactate reversible transport via proton symport, no gene assigned.
- H [extracellular] + Maltose [extracellular] → H [cytoplasm] + Maltose [cytoplasm]. maltose transport in via proton symport, no gene assigned.
- H [extracellular] + D_Mannose [extracellular] → H [cytoplasm] + D_Mannose [cytoplasm]. D mannose transport in via proton symport, no gene assigned.
- H [extracellular] + Melibiose [extracellular] → H [cytoplasm] + Melibiose [cytoplasm]. melibiose transport in via symport, no gene assigned.
- H [extracellular] + L_Methionine [extracellular] ⇌ H [cytoplasm] + L_Methionine [cytoplasm]. L methionine reversible transport via proton symport, no gene assigned.
- H [extracellular] + S Methyl L methionine [extracellular] → H [cytoplasm] + S Methyl L methionine [cytoplasm]. S methylmethionine permease, no gene assigned.
- H [extracellular] + Sodium [cytoplasm] ⇌ H [cytoplasm] + Sodium [extracellular]. sodium proton antiporter HNA is 11, no gene assigned.
- H [extracellular] + NMN [extracellular] → H [cytoplasm] + NMN [cytoplasm]. nmntp, no gene assigned.
- octadecanoate n C180 [extracellular] → octadecanoate n C180 [cytoplasm]. Octadecanoate n C180 transport in via uniport, no gene assigned.
- octadecenoate n C181 [extracellular] → octadecenoate n C181 [cytoplasm]. Octadecenoate n C181 transport in via uniport, no gene assigned.
- octadecadienoate n C182 [extracellular] → octadecadienoate n C182 [cytoplasm]. Octadecynoate n C182 transport in via uniport, no gene assigned.
- H [extracellular] + Ornithine [extracellular] ⇌ H [cytoplasm] + Ornithine [cytoplasm]. orntithine reversible transport in via proton symport, no gene assigned.
- Adenosine 3 5 bisphosphate [extracellular] ⇌ Adenosine 3 5 bisphosphate [cytoplasm]. PAP reversible uniport, no gene assigned.
- H2O [cytoplasm] + ATP [cytoplasm] → Phosphate [cytoplasm] + ADP [cytoplasm] + H [extracellular]. ATPase cytosolic (EC 3.6.1.15, 3.6.1.3, 3.6.1.5), no gene assigned.
- CO2 [extracellular] ⇌ CO2 [cytoplasm]. CO2 transporter via diffusion, no gene assigned.
- D_Glucose [extracellular] → D_Glucose [cytoplasm]. glucose transport uniport, no gene assigned.
- H2O [extracellular] ⇌ H2O [cytoplasm]. H2O transport via diffusion, no gene assigned.
- H [extracellular] + myo_Inositol [extracellular] → H [cytoplasm] + myo [cytoplasm]. inositol transport in via proton symport, no gene assigned.
- Ammonium [extracellular] ⇌ Ammonium [cytoplasm]. ammonia reversible transport, no gene assigned.
- O2 [extracellular] ⇌ O2 [cytoplasm]. o2 transport diffusion, no gene assigned.
- H [extracellular] + L_Phenylalanine [extracellular] ⇌ H [cytoplasm] + L_Phenylalanine [cytoplasm]. L phenylalanine reversible transport via proton symport, no gene assigned.
- H [extracellular] + Phosphate [extracellular] ⇌ H [cytoplasm] + Phosphate [cytoplasm]. phosphate reversible transport via symport, no gene assigned.
- Sulfate [extracellular] → Sulfate [cytoplasm]. sulfate irreversible uniport, no gene assigned.
- H [extracellular] + R Pantothenate [extracellular] ⇌ H [cytoplasm] + R Pantothenate [cytoplasm]. Pantothenate reversible transport via proton symport, no gene assigned.
- H [extracellular] + L_Proline [extracellular] ⇌ H [cytoplasm] + L_Proline [cytoplasm]. L proline reversible transport via proton symport, no gene assigned.
- H [extracellular] + Putrescine [extracellular] → H [cytoplasm] + Putrescine [cytoplasm]. putrescine transport in via proton symport, no gene assigned.
- H [extracellular] + Pyruvate [extracellular] → H [cytoplasm] + Pyruvate [cytoplasm]. pyruvate transport in via proton symport, no gene assigned.
- H [extracellular] + Riboflavin [extracellular] → H [cytoplasm] + Riboflavin [cytoplasm]. riboflavin transport in via proton symport, no gene assigned.
- H [extracellular] + D_Ribose [extracellular] → H [cytoplasm] + D_Ribose [cytoplasm]. ribose transport in via proton symporter, no gene assigned.
- D_Sorbitol [extracellular] ⇌ D_Sorbitol [cytoplasm]. D sorbitol transport via passive diffusion, no gene assigned.
- L_Sorbitol [extracellular] ⇌ L_Sorbitol [cytoplasm]. L sorbitol transport via passive diffusion, no gene assigned.
- H [extracellular] + L_Serine [extracellular] ⇌ H [cytoplasm] + L_Serine [cytoplasm]. L serine reversible transport via proton symport, no gene assigned.
- H [extracellular] + Spermidine [extracellular] → H [cytoplasm] + Spermidine [cytoplasm]. spermidine transport in via proton symport, no gene assigned.
- Spermine [extracellular] → Spermine [cytoplasm]. spermine irreversible uniport, no gene assigned.
- L_Sorbose [extracellular] ⇌ L_Sorbose [cytoplasm]. L sorbose reversible transport, no gene assigned.
- H [extracellular] + Succinate [extracellular] ⇌ H [cytoplasm] + Succinate [cytoplasm]. succinate transport via proton symport, no gene assigned.
- H [extracellular] + Thymidine [extracellular] → H [cytoplasm] + Thymidine [cytoplasm]. thymidine transport in via proton symport, no gene assigned.
- H [extracellular] + Thiamin [extracellular] → H [cytoplasm] + Thiamin [cytoplasm]. Thiamine transport in via proton symport, no gene assigned.
- H [extracellular] + L_Threonine [extracellular] ⇌ H [cytoplasm] + L_Threonine [cytoplasm]. L threonine reversible transport via proton symport, no gene assigned.
- H [extracellular] + Thymine [cytoplasm] ⇌ H [cytoplasm] + Thymine [extracellular]. thymine reversible transport via proton antiport, no gene assigned.
- H [extracellular] + Trehalose [extracellular] → H [cytoplasm] + Trehalose [cytoplasm]. trehalose transport in via proton symporter, no gene assigned.
- H [extracellular] + L_Tryptophan [extracellular] ⇌ H [cytoplasm] + L_Tryptophan [cytoplasm]. L tryptophan reversible transport via proton symport, no gene assigned.
- tetradecanoate n C140 [extracellular] → tetradecanoate n C140 [cytoplasm]. Tetradecanoate n C140 transport in via uniport, no gene assigned.
- H [extracellular] + L_Tyrosine [extracellular] ⇌ H [cytoplasm] + L_Tyrosine [cytoplasm]. L tyrosine reversible transport via proton symport, no gene assigned.
- H [extracellular] + Uracil [extracellular] → H [cytoplasm] + Uracil [cytoplasm]. uracil transport in via proton symport, no gene assigned.
- 2 H [extracellular] + Urea [extracellular] ⇌ 2 H [cytoplasm] + Urea [cytoplasm]. urea reversible transport via proton symport 2 H, no gene assigned.
- H [extracellular] + Uridine [extracellular] → H [cytoplasm] + Uridine [cytoplasm]. uridine transport in via proton symport, no gene assigned.
- H [extracellular] + L_Valine [extracellular] ⇌ H [cytoplasm] + L_Valine [cytoplasm]. L valine reversible transport via proton symport, no gene assigned.
- Xanthine [extracellular] ⇌ Xanthine [cytoplasm]. xanthine reversible transport, no gene assigned.
- H [extracellular] + Xanthosine [extracellular] → H [cytoplasm] + Xanthosine [cytoplasm]. xanthosine transport in via proton symport, no gene assigned.
- Xylitol [extracellular] ⇌ Xylitol [cytoplasm]. Xylitol transport via passive diffusion, no gene assigned.
- D_Xylose [extracellular] ⇌ D_Xylose [cytoplasm]. D xylose reversible transport, no gene assigned.
- zymosterol [extracellular] ⇌ zymosterol [cytoplasm]. zymosterol reversible transport, no gene assigned.
- Hexadecanoate n C160 [extracellular] → Hexadecanoate n C160 [cytoplasm]. Hexanoate n C60 transport in via uniport YL, no gene assigned.
- butanoate [extracellular] → butanoate [cytoplasm]. butanoate n C40 transport in via uniport YL, no gene assigned.
- Decanoate n C100 [extracellular] → Decanoate n C100 [cytoplasm]. decanoate transport in via uniport, no gene assigned.
- 2_Oxoglutarate [extracellular] + L_Malate [cytoplasm] → 2_Oxoglutarate [cytoplasm] + L_Malate [extracellular]. alpha ketoglutaratemalate transporter, no gene assigned.
- H [extracellular] + L_Malate [extracellular] → H [cytoplasm] + L_Malate [cytoplasm]. L malate reversible transport via proton symport, no gene assigned.